One subsystem of 100_or_mb1_mdr_rdr_dp_mb2_lib_bz_fix (JorgeAEP/JorgeEspejel_MasterThesis), a genome-scale metabolic model of an organism or community that the file does not name: 103 reactions and 63 genes.
The model file names no subsystems; reactions are grouped by the subsystem or pathway that their identifiers have in BiGG, VMH, KEGG or MetaCyc, so a group may be only a fragment of its pathway.

1. Adenylate kinase, EC 2.7.4.3
   AMP + ATP <-> 2 ADP  (cytosol)
   Genes: DNMBOK_05061

2. Adentylate kinase (GTP), EC 2.7.4.10, 2.7.4.4
   AMP + GTP <-> ADP + GDP  (cytosol)
   Genes: DNMBOK_00259

3. Adenylate cyclase, EC 4.6.1.1
   ATP -> CAMP + Diphosphate  (cytosol)
   Genes: DNMBOK_03415 or DNMBOK_03840

4. 3',5'-cyclic-nucleotide phosphodiesterase, EC 3.1.4.17, 3.1.4.53
   CAMP + H2O -> AMP + H+  (cytosol)
   Genes: DNMBOK_00730 or DNMBOK_03032

5. ADPribose diphosphatase, EC 3.6.1.13
   ADPribose + H2O -> AMP + 2 H+ + Alpha-D-Ribose 5-phosphate  (cytosol)
   Genes: DNMBOK_00270

6. Ap4A synthetase, EC 2.7.7
   2 ATP + H+ -> P1,P4-Bis(5'-adenosyl) tetraphosphate + Diphosphate  (cytosol)
   Genes: DNMBOK_01533

7. Ap4A hydrolase, EC 3.6.1.41
   P1,P4-Bis(5'-adenosyl) tetraphosphate + H2O -> 2 ADP + 2 H+  (cytosol)
   Genes: DNMBOK_00413

8. ATP amine hydrolysis (spontaneous), EC 3.5.4.17, 3.5.4.18
   ATP + H2O + H+ -> ITP + Ammonium  (cytosol)
   Genes: none (spontaneous)

9. Nucleoside-triphosphatase (ITP), EC 3.6.1.5
   H2O + ITP -> H+ + IDP + Phosphate  (cytosol)
   Genes: DNMBOK_00044

10. Nucleoside triphosphate pyrophosphorylase (itp), EC 3.6.1.-, 3.6.1.8, 3.6.1.9
   H2O + ITP -> H+ + IMP + Diphosphate  (cytosol)
   Genes: DNMBOK_02073 or DNMBOK_02200

11. 5'-nucleotidase (IMP), EC 3.1.3.5, 3.1.3.99
   H2O + IMP -> Inosine + Phosphate  (cytosol)
   Genes: DNMBOK_00945 or DNMBOK_02378

12. Purine-nucleoside phosphorylase (Inosine), EC 2.4.2.1, 2.4.2.15
   Inosine + Phosphate <-> Hypoxanthine + Alpha-D-Ribose 1-phosphate  (cytosol)
   Genes: DNMBOK_03100

13. Hypoxanthine dehydrogenase, EC 1.17.1.4
   H2O + Hypoxanthine + NAD+ -> H+ + NADH + Xanthine  (cytosol)
   Genes: DNMBOK_03655 or DNMBOK_03657 or DNMBOK_03660 or (DNMBOK_03655 and DNMBOK_03657)

14. Purine-nucleoside phosphorylase (Xanthosine), EC 2.4.2.-, 2.4.2.1
   Phosphate + Xanthosine <-> Alpha-D-Ribose 1-phosphate + Xanthine  (cytosol)
   Genes: DNMBOK_03100

15. Purine-nucleoside phosphorylase (Adenosine), EC 2.4.2.1
   Adenosine + Phosphate <-> Adenine + Alpha-D-Ribose 1-phosphate  (cytosol)
   Genes: DNMBOK_03100

16. Adenine phosphoribosyltransferase, EC 2.4.2.7, 2.4.2.8
   Adenine + 5-Phospho-alpha-D-ribose 1-diphosphate -> AMP + Diphosphate  (cytosol)
   Genes: DNMBOK_02991

17. Purine-nucleoside phosphorylase (Deoxyadenosine), EC 2.4.2.1
   Deoxyadenosine + Phosphate <-> 2-Deoxy-D-ribose 1-phosphate + Adenine  (cytosol)
   Genes: DNMBOK_03100

18. Purine-nucleoside phosphorylase (Deoxyguanosine), EC 2.4.2.1, 2.4.2.4
   Deoxyguanosine + Phosphate <-> 2-Deoxy-D-ribose 1-phosphate + Guanine  (cytosol)
   Genes: DNMBOK_03100

19. Guanine phosphoribosyltransferase, EC 2.4.2.22, 2.4.2.7, 2.4.2.8
   Guanine + 5-Phospho-alpha-D-ribose 1-diphosphate -> GMP + Diphosphate  (cytosol)
   Genes: DNMBOK_05062

20. Guanylate kinase (GMP:ATP), EC 2.7.4.8
   ATP + GMP <-> ADP + GDP  (cytosol)
   Genes: DNMBOK_00259

21. 5'-nucleotidase (GMP), EC 3.1.3.5
   GMP + H2O -> Guanosine + Phosphate  (cytosol)
   Genes: DNMBOK_00945 or DNMBOK_02377 or DNMBOK_02378

22. Purine-nucleoside phosphorylase (Guanosine), EC 2.4.2.1, 2.4.2.15
   Guanosine + Phosphate <-> Guanine + Alpha-D-Ribose 1-phosphate  (cytosol)
   Genes: DNMBOK_03100

23. Xanthine dehydrogenase, EC 1.17.1.4
   H2O + NAD+ + Xanthine -> H+ + NADH + Urate  (cytosol)
   Genes: DNMBOK_03657 or DNMBOK_03660 or (DNMBOK_03655 and DNMBOK_03657)

24. Xanthine phosphoribosyltransferase, EC 2.4.2.22, 2.4.2.8
   5-Phospho-alpha-D-ribose 1-diphosphate + Xanthine -> Diphosphate + Xanthosine 5'-phosphate  (cytosol)

25. 5'-nucleotidase (XMP), EC 3.1.3.5
   H2O + Xanthosine 5'-phosphate -> Phosphate + Xanthosine  (cytosol)
   Genes: DNMBOK_00945 or DNMBOK_02377 or DNMBOK_02378

26. Hypoxanthine phosphoribosyltransferase (Hypoxanthine), EC 2.4.2.8
   Hypoxanthine + 5-Phospho-alpha-D-ribose 1-diphosphate -> IMP + Diphosphate  (cytosol)
   Genes: DNMBOK_05062

27. Cytosine deaminase, EC 3.5.4.1
   Cytosine + H2O + H+ -> Ammonium + Uracil  (cytosol)
   Genes: DNMBOK_01052 or DNMBOK_02641

28. Dihydrouracil dehydrogenase (NAD), EC 1.3.1.1
   5,6-dihydrouracil + NAD+ <-> H+ + NADH + Uracil  (cytosol)

29. Uracil phosphoribosyltransferase, EC 2.4.2.9
   5-Phospho-alpha-D-ribose 1-diphosphate + Uracil -> Diphosphate + UMP  (cytosol)
   Genes: DNMBOK_00550 or DNMBOK_03915 or DNMBOK_04622

30. 5'-nucleotidase (UMP), EC 3.1.3.5
   H2O + UMP -> Phosphate + Uridine  (cytosol)
   Genes: DNMBOK_00945 or DNMBOK_02377 or DNMBOK_02378 or DNMBOK_05052

31. Uridine kinase  ATPUridine, EC 2.7.1.213, 2.7.1.48
   ATP + Uridine -> ADP + H+ + UMP  (cytosol)
   Genes: DNMBOK_04573

32. UMP kinase, EC 2.7.4.14, 2.7.4.22, 2.7.4.4
   ATP + UMP <-> ADP + UDP  (cytosol)
   Genes: DNMBOK_00109 or DNMBOK_03212

33. Uridine kinase (GTP:Uridine), EC 2.7.1.48
   GTP + Uridine -> GDP + H+ + UMP  (cytosol)
   Genes: DNMBOK_04573

34. Cytidylate kinase (CMP), EC 2.7.4.14, 2.7.4.25
   ATP + CMP <-> ADP + CDP  (cytosol)
   Genes: DNMBOK_03212

35. Nucleoside-diphosphate kinase (ATP:CDP), EC 2.7.4.6
   ATP + CDP <-> ADP + CTP  (cytosol)
   Genes: DNMBOK_04469

36. Nucleoside-triphosphatase (CTP), EC 3.6.1.15, 3.6.1.5
   CTP + H2O -> CDP + H+ + Phosphate  (cytosol)
   Genes: DNMBOK_00044 or DNMBOK_02073

37. Pyruvate kinase(4), EC 2.7.1.40
   CDP + H+ + Phosphoenolpyruvate -> CTP + Pyruvate  (cytosol)
   Genes: DNMBOK_00657

38. Nucleoside triphosphate pyrophosphorylase (ctp), EC 3.6.1.65, 3.6.1.8, 3.6.1.9
   CTP + H2O -> CMP + H+ + Diphosphate  (cytosol)
   Genes: DNMBOK_02200

39. Ribonucleoside triphosphate reductase  CTP, EC 1.17.4.2
   CTP + Reduced thioredoxin -> DCTP + H2O + Oxidized thioredoxin  (cytosol)
   Genes: DNMBOK_04096

40. DCTP deaminase, EC 3.5.4.13
   DCTP + H2O + H+ -> DUTP + Ammonium  (cytosol)
   Genes: DNMBOK_00061

41. DUTP diphosphatase, EC 3.6.1.-, 3.6.1.23, 3.6.1.9
   DUTP + H2O -> DUMP + H+ + Diphosphate  (cytosol)
   Genes: DNMBOK_00569

42. 5'-nucleotidase (dUMP), EC 3.1.3.5, 3.1.3.89
   DUMP + H2O -> Deoxyuridine + Phosphate  (cytosol)
   Genes: DNMBOK_00945 or DNMBOK_02377 or DNMBOK_05052 or DNMBOK_00123

43. Deoxyuridine kinase (ATP:Deoxyuridine), EC 2.7.1.145, 2.7.1.21
   ATP + Deoxyuridine -> ADP + DUMP + H+  (cytosol)
   Genes: DNMBOK_00123

44. Thymidylate synthase, EC 2.1.1.45
   DUMP + 5,10-Methylenetetrahydrofolate -> 7,8-Dihydrofolate + DTMP  (cytosol)
   Genes: DNMBOK_00992

45. DTMP kinase, EC 2.7.4.12, 2.7.4.13, 2.7.4.9
   ATP + DTMP <-> ADP + DTDP  (cytosol)

46. Nucleoside-diphosphate kinase (ATP:dTDP), EC 2.7.4.6
   ATP + DTDP <-> ADP + DTTP  (cytosol)
   Genes: DNMBOK_04469

47. Nucleoside triphosphate pyrophosphorylase (dttp), EC 3.6.1.19, 3.6.1.9
   DTTP + H2O -> DTMP + H+ + Diphosphate  (cytosol)
   Genes: DNMBOK_02200 or DNMBOK_03174 or DNMBOK_03515

48. 5'-nucleotidase (dTMP), EC 3.1.3.35, 3.1.3.5, 3.1.3.89
   DTMP + H2O -> Phosphate + Thymidine  (cytosol)
   Genes: DNMBOK_00945 or DNMBOK_02377 or DNMBOK_05052

49. Thymidine kinase (ATP:thymidine), EC 2.7.1.145, 2.7.1.21
   ATP + Thymidine -> ADP + DTMP + H+  (cytosol)
   Genes: DNMBOK_00123

50. Uridylate kinase (dUMP), EC 2.7.4.13, 2.7.4.4, 2.7.4.9
   ATP + DUMP <-> ADP + DUDP  (cytosol)
   Genes: DNMBOK_00109

51. Nucleoside-diphosphate kinase (ATP:dUDP), EC 2.7.4.6
   ATP + DUDP <-> ADP + DUTP  (cytosol)
   Genes: DNMBOK_04469

52. Nucleoside-diphosphate kinase (ATP:dCDP), EC 2.7.4.6
   ATP + DCDP <-> ADP + DCTP  (cytosol)
   Genes: DNMBOK_04469

53. Nucleoside triphosphate pyrophosphorylase (dctp), EC 3.6.1.12, 3.6.1.65, 3.6.1.9
   DCTP + H2O -> DCMP + H+ + Diphosphate  (cytosol)
   Genes: DNMBOK_02200 or DNMBOK_03515

54. Cytidylate kinase (dCMP), EC 2.7.4.13, 2.7.4.14, 2.7.4.25
   ATP + DCMP <-> ADP + DCDP  (cytosol)
   Genes: DNMBOK_03212

55. 5'-nucleotidase (dCMP), EC 3.1.3.5, 3.1.3.89
   DCMP + H2O -> Deoxycytidine + Phosphate  (cytosol)
   Genes: DNMBOK_00945 or DNMBOK_02377

56. Deoxycytidine deaminase, EC 3.5.4.5
   Deoxycytidine + H2O + H+ -> Deoxyuridine + Ammonium  (cytosol)
   Genes: DNMBOK_00061 or DNMBOK_01077

57. Ribonucleoside-diphosphate reductase (CDP), EC 1.17.4.1
   CDP + Reduced thioredoxin -> DCDP + H2O + Oxidized thioredoxin  (cytosol)
   Genes: DNMBOK_00052 or DNMBOK_00849 or DNMBOK_01154 or DNMBOK_02467 or (DNMBOK_00052 and DNMBOK_00053) or (DNMBOK_00052 and DNMBOK_00053 and DNMBOK_04096)

58. Ribonucleoside-diphosphate reductase (CDP) (glutaredoxin)
   CDP + Glutaredoxin (reduced) -> DCDP + Glutaredoxin (oxidized) + H2O  (cytosol)
   Genes: DNMBOK_00052

59. Diguanylate cyclase
   2 GTP -> 2 Diphosphate + Cyclic diguanosine monophosphate  (cytosol)
   Genes: DNMBOK_02505 or DNMBOK_03055 or DNMBOK_03819 or DNMBOK_04427 or DNMBOK_04552

60. GTP amine hydrolysis (spontaneous)
   GTP + H2O + H+ -> Ammonium + XTP  (cytosol)
   Genes: none (spontaneous)

61. Nucleoside triphosphate pyrophosphorylase (xtp), EC 3.6.1.-, 3.6.1.66
   H2O + XTP -> H+ + Diphosphate + Xanthosine 5'-phosphate  (cytosol)
   Genes: DNMBOK_02073

62. Guanylate cyclase, EC 4.6.1.1, 4.6.1.2
   GTP -> 3',5'-Cyclic GMP + Diphosphate  (cytosol)
   Genes: DNMBOK_03840 or DNMBOK_04179

63. 3',5'-cyclic-nucleotide phosphodiesterase, EC 3.1.4.17, 3.1.4.35
   3',5'-Cyclic GMP + H2O -> GMP + H+  (cytosol)
   Genes: DNMBOK_01580 or DNMBOK_03032

64. Linear diguanylate phosphodiesterase
   5-Phosphoguanylyl(3->5)guanosine + H2O -> 2 GMP + H+  (cytosol)

65. Nucleoside-diphosphate kinase (ATP:GDP), EC 2.7.4.6
   ATP + GDP <-> ADP + GTP  (cytosol)
   Genes: DNMBOK_04469

66. Nucleoside-diphosphate kinase (ATP:UDP), EC 2.7.4.6
   ATP + UDP <-> ADP + UTP  (cytosol)
   Genes: DNMBOK_04469

67. Nucleoside triphosphate pyrophosphorylase (utp), EC 3.6.1.8, 3.6.1.9
   H2O + UTP -> H+ + Diphosphate + UMP  (cytosol)
   Genes: DNMBOK_02200 or DNMBOK_03174 or DNMBOK_02073

68. Ribonucleoside triphosphate reductase  UTP, EC 1.17.4.2
   Reduced thioredoxin + UTP -> DUTP + H2O + Oxidized thioredoxin  (cytosol)
   Genes: DNMBOK_04096

69. Nicotinate-nucleotide adenylyltransferase, EC 2.7.7.1, 2.7.7.18
   ATP + H+ + Nicotinate D-ribonucleotide <-> Deamino-NAD+ + Diphosphate  (cytosol)
   Genes: DNMBOK_00260

70. 5'-nucleotidase (CMP), EC 3.1.3.5, 3.1.3.91
   CMP + H2O -> Cytidine + Phosphate  (cytosol)
   Genes: DNMBOK_00945 or DNMBOK_02377 or DNMBOK_02378

71. Cytidine deaminase, EC 3.5.4.5
   Cytidine + H2O + H+ -> Ammonium + Uridine  (cytosol)
   Genes: DNMBOK_01077

72. ATP:cytidine 5'-phosphotransferase, EC 2.7.1.213, 2.7.1.48
   ATP + Cytidine -> ADP + CMP + H+  (cytosol)
   Genes: DNMBOK_04573

73. Cytidine kinase (GTP), EC 2.7.1.213, 2.7.1.48
   Cytidine + GTP -> CMP + GDP + H+  (cytosol)
   Genes: DNMBOK_04573

74. 5'-nucleotidase (AMP), EC 3.1.3.5
   AMP + H2O -> Adenosine + Phosphate  (cytosol)
   Genes: DNMBOK_00945 or DNMBOK_02377 or DNMBOK_02378

75. Adenosine deaminase, EC 3.5.4.4
   Adenosine + H2O + H+ -> Inosine + Ammonium  (cytosol)
   Genes: DNMBOK_01052 or DNMBOK_02351 or DNMBOK_02641

76. Adenosine kinase, EC 2.7.1.20, 2.7.1.74
   Adenosine + ATP -> ADP + AMP + H+  (cytosol)
   Genes: DNMBOK_00645 or DNMBOK_01004

77. Nucleoside-triphosphatase (GTP), EC 3.6.1.15, 3.6.1.5, 3.6.5.1, 3.6.5.2, 3.6.5.3, 3.6.5.4, 3.6.5.5, 3.6.5.6
   GTP + H2O -> GDP + H+ + Phosphate  (cytosol)
   Genes: DNMBOK_00044 or DNMBOK_00438 or DNMBOK_00685 or DNMBOK_01162 or DNMBOK_04526 or DNMBOK_05040 or (DNMBOK_01557 and DNMBOK_05040)

78. Nucleoside triphosphate pyrophosphorylase (gtp), EC 3.6.1.-, 3.6.1.8, 3.6.1.9
   GTP + H2O -> GMP + H+ + Diphosphate  (cytosol)
   Genes: DNMBOK_02200 or DNMBOK_02073

79. Nucleoside triphosphate pyrophosphorylase (atp), EC 3.6.1.8, 3.6.1.9
   ATP + H2O -> AMP + H+ + Diphosphate  (cytosol)
   Genes: DNMBOK_02200

80. Pyruvate kinase(2), EC 2.7.1.40
   H+ + Phosphoenolpyruvate + UDP -> Pyruvate + UTP  (cytosol)
   Genes: DNMBOK_00657

81. Pyruvate kinase(3), EC 2.7.1.40
   GDP + H+ + Phosphoenolpyruvate -> GTP + Pyruvate  (cytosol)
   Genes: DNMBOK_00657

82. Ribonucleoside-diphosphate reductase (ADP), EC 1.17.4.1
   ADP + Reduced thioredoxin -> DADP + H2O + Oxidized thioredoxin  (cytosol)
   Genes: DNMBOK_00052 or DNMBOK_00849 or DNMBOK_01154 or DNMBOK_02467 or (DNMBOK_00052 and DNMBOK_00053) or (DNMBOK_00052 and DNMBOK_00053 and DNMBOK_04096)

83. Deoxyadenylate kinase, EC 2.7.4.11, 2.7.4.13, 2.7.4.3
   ATP + DAMP <-> ADP + DADP  (cytosol)
   Genes: DNMBOK_05061

84. Nucleoside-diphosphate kinase (ATP:dADP), EC 2.7.4.6
   ATP + DADP <-> ADP + DATP  (cytosol)
   Genes: DNMBOK_04469

85. DATP amine hydrolysis (spontaneous)
   DATP + H2O + H+ -> DITP(4-) + Ammonium  (cytosol)
   Genes: none (spontaneous)

86. Nucleoside-triphosphatase (dITP)
   DITP(4-) + H2O -> DIDP; 2'-deoxyinosine-5'-diphosphate(3-) + H+ + Phosphate  (cytosol)
   Genes: DNMBOK_02073

87. Nucleoside triphosphate pyrophosphorylase (ditp), EC 3.6.1.-, 3.6.1.66
   DITP(4-) + H2O -> DIMP C10H12N4O7P + H+ + Diphosphate  (cytosol)
   Genes: DNMBOK_02073 or DNMBOK_02200 or DNMBOK_02073

88. 5'-nucleotidase (dIMP)
   DIMP C10H12N4O7P + H2O -> Deoxyinosine + Phosphate  (cytosol)
   Genes: DNMBOK_00945

89. Nucleoside triphosphate pyrophosphorylase (datp), EC 3.6.1.19, 3.6.1.9
   DATP + H2O -> DAMP + H+ + Diphosphate  (cytosol)
   Genes: DNMBOK_02200 or DNMBOK_03515

90. 5'-nucleotidase (dAMP), EC 3.1.3.5, 3.1.3.89
   DAMP + H2O -> Deoxyadenosine + Phosphate  (cytosol)
   Genes: DNMBOK_00945 or DNMBOK_02377 or DNMBOK_02378

91. Deoxyadenosine deaminase, EC 3.5.4.4
   Deoxyadenosine + H2O + H+ -> Deoxyinosine + Ammonium  (cytosol)
   Genes: DNMBOK_01052 or DNMBOK_02351

92. Ribonucleoside-diphosphate reductase (ADP) (glutaredoxin)
   ADP + Glutaredoxin (reduced) -> DADP + Glutaredoxin (oxidized) + H2O  (cytosol)
   Genes: DNMBOK_00052

93. Ribonucleoside-diphosphate reductase (GDP), EC 1.17.4.1
   GDP + Reduced thioredoxin -> DGDP + H2O + Oxidized thioredoxin  (cytosol)
   Genes: DNMBOK_00052 or DNMBOK_00849 or DNMBOK_01154 or DNMBOK_02467 or (DNMBOK_00052 and DNMBOK_00053) or (DNMBOK_00052 and DNMBOK_00053 and DNMBOK_04096)

94. Deoxyguanylate kinase (dGMP:ATP), EC 2.7.4.12, 2.7.4.13, 2.7.4.8
   ATP + DGMP <-> ADP + DGDP  (cytosol)
   Genes: DNMBOK_00259

95. Nucleoside-diphosphate kinase (ATP:dGDP), EC 2.7.4.6
   ATP + DGDP <-> ADP + DGTP  (cytosol)
   Genes: DNMBOK_04469

96. Nucleoside triphosphate pyrophosphorylase (dgtp), EC 3.6.1.-, 3.6.1.19, 3.6.1.9
   DGTP + H2O -> DGMP + H+ + Diphosphate  (cytosol)
   Genes: DNMBOK_02200 or DNMBOK_02073

97. 5'-nucleotidase (dGMP), EC 3.1.3.5, 3.1.3.89
   DGMP + H2O -> Deoxyguanosine + Phosphate  (cytosol)
   Genes: DNMBOK_00945 or DNMBOK_02377 or DNMBOK_02378

98. Nucleoside triphosphate tripolyhydrolase, EC 3.1.5.1
   DGTP + H2O -> Deoxyguanosine + Inorganic triphosphate  (cytosol)
   Genes: DNMBOK_01047

99. Ribonucleoside-diphosphate reductase (GDP) (glutaredoxin)
   GDP + Glutaredoxin (reduced) -> DGDP + Glutaredoxin (oxidized) + H2O  (cytosol)
   Genes: DNMBOK_00052

100. Ribonucleoside-diphosphate reductase (UDP), EC 1.17.4.1
   Reduced thioredoxin + UDP -> DUDP + H2O + Oxidized thioredoxin  (cytosol)
   Genes: DNMBOK_00052 or DNMBOK_00849 or DNMBOK_01154 or DNMBOK_02467 or (DNMBOK_00052 and DNMBOK_00053) or (DNMBOK_00052 and DNMBOK_00053 and DNMBOK_04096)

101. Ribonucleoside-diphosphate reductase (UDP) (glutaredoxin)
   Glutaredoxin (reduced) + UDP -> DUDP + Glutaredoxin (oxidized) + H2O  (cytosol)
   Genes: DNMBOK_00052

102. Ribonucleoside triphosphate reductase  ATP, EC 1.17.4.2
   ATP + Reduced thioredoxin -> DATP + H2O + Oxidized thioredoxin  (cytosol)
   Genes: DNMBOK_04096

103. Ribonucleoside triphosphate reductase  GTP, EC 1.17.4.2
   GTP + Reduced thioredoxin -> DGTP + H2O + Oxidized thioredoxin  (cytosol)
   Genes: DNMBOK_04096

Subsystem: Nucleotide Salvage Pathway